One subsystem of Path2Models BMID000000140735, a genome-scale metabolic model of Alicyclobacillus acidocaldarius subsp. acidocaldarius (strain ATCC 27009 / DSM 446 / 104-1A): 1 reaction and 1 gene.
The model assigns no subsystems; reactions are grouped by the KEGG pathway of their KEGG reaction, so a group may be only a fragment of its pathway. Arrows are two-way because the pipeline did not curate directions.

reaction | equation | compartment | EC | gene rule | PMID
(1S,2R)-1-C-(indol-3-yl)glycerol 3-phosphate D-glyceraldehyde-3-phosphate-lyase | indole + D-glyceraldehyde 3-phosphate <-> (1S,2R)-1-C-(indol-3-yl)glycerol 3-phosphate(2-) | intracellular | 4.1.2.8, 4.2.1.20 | Aaci_1667 | -

Subsystem: Benzoxazinoid biosynthesis